Rhodosporidium toruloides-GEM_v1.3.0 (ranaabarghout/kinGEMs): Transport (part 3 of 8)
Organism: Rhodotorula toruloides NP11
1567 reactions and 129 genes.
The model file names no subsystems; reactions are grouped by the subsystem or pathway that their identifiers have in BiGG, VMH, KEGG or MetaCyc, so a group may be only a fragment of its pathway.

- guanine [extracellular] + H+ [extracellular] → guanine [cytoplasm] + H+ [cytoplasm]. guanine transport, encoded by RHTO_07997. Identified from homology to Yarrowia lipolytica
- guanine [cytoplasm] → guanine [mitochondrion]. guanine transport, no gene assigned. Modeling reaction required for intercellular transport, gene unknown
- guanine [mitochondrion] → guanine [cytoplasm]. r_1819_reverse, no gene assigned.
- guanine [cytoplasm] + H+ [cytoplasm] → guanine [extracellular] + H+ [extracellular]. r_1176_reverse, encoded by RHTO_07997.
- isopentenyl diphosphate [cytoplasm] → isopentenyl diphosphate [mitochondrion]. isopentenyl diphosphate transport, no gene assigned. Modeling reaction required for intercellular transport, gene unknown
- isopentenyl diphosphate [mitochondrion] → isopentenyl diphosphate [cytoplasm]. r_1182_reverse, no gene assigned.
- H+ [extracellular] + L-arginine [extracellular] → H+ [cytoplasm] + L-arginine [cytoplasm]. L-arganine transport, encoded by RHTO_00393 or RHTO_00398 or RHTO_01079 or RHTO_01344 or RHTO_01346 or RHTO_02350 or RHTO_03793 or RHTO_07341 or RHTO_07825 or RHTO_07913 or RHTO_07915. Included by getModelFromHomology
- H+ [vacuole] + L-arginine [cytoplasm] → H+ [cytoplasm] + L-arginine [vacuole]. L-arganine transport, encoded by RHTO_02539. Included by getModelFromHomology
- L-arginine [vacuole] → L-arginine [cytoplasm]. Probable vacuolar amino acid transporter YPQ3 (PQ-loop repeat-containing protein 3) (Protein RTC2) (Restriction of telomere capping protein 2), encoded by RHTO_02539. Included by getModelFromHomology
- H+ [cytoplasm] + L-arginine [cytoplasm] → H+ [mitochondrion] + L-arginine [mitochondrion]. arginine transport, no gene assigned. Modeling reaction required for intercellular transport, gene unknown
- H+ [cytoplasm] + L-arginine [cytoplasm] → H+ [extracellular] + L-arginine [extracellular]. r_1184_reverse, encoded by RHTO_00393 or RHTO_00398 or RHTO_01079 or RHTO_01344 or RHTO_01346 or RHTO_02350 or RHTO_03793 or RHTO_07341 or RHTO_07825 or RHTO_07913 or RHTO_07915.
- L-arginine [cytoplasm] → L-arginine [vacuole]. r_4161_reverse, encoded by RHTO_02539.
- H+ [extracellular] + L-asparagine [extracellular] → H+ [cytoplasm] + L-asparagine [cytoplasm]. L-asparagine transport, encoded by RHTO_00393 or RHTO_00398 or RHTO_01079 or RHTO_01344 or RHTO_01346 or RHTO_02350 or RHTO_07341 or RHTO_07825 or RHTO_07915. Included by getModelFromHomology
- H+ [vacuole] + L-asparagine [cytoplasm] → H+ [cytoplasm] + L-asparagine [vacuole]. L-asparagine transport, encoded by RHTO_05155. Identified from homology to Yarrowia lipolytica
- L-asparagine [cytoplasm] → L-asparagine [mitochondrion]. asparagine transport, no gene assigned. Modeling reaction required for intercellular transport, gene unknown
- H+ [cytoplasm] + L-asparagine [cytoplasm] → H+ [extracellular] + L-asparagine [extracellular]. r_1186_reverse, encoded by RHTO_00393 or RHTO_00398 or RHTO_01079 or RHTO_01344 or RHTO_01346 or RHTO_02350 or RHTO_07341 or RHTO_07825 or RHTO_07915.
- H+ [extracellular] + L-cysteine [extracellular] → H+ [cytoplasm] + L-cysteine [cytoplasm]. L-cystine transport, encoded by RHTO_00393 or RHTO_00398 or RHTO_01079 or RHTO_01344 or RHTO_01346 or RHTO_02350 or RHTO_07341 or RHTO_07825 or RHTO_07915. Included by getModelFromHomology
- H+ [cytoplasm] + L-cysteine [cytoplasm] → H+ [extracellular] + L-cysteine [extracellular]. r_1192_reverse, encoded by RHTO_00393 or RHTO_00398 or RHTO_01079 or RHTO_01344 or RHTO_01346 or RHTO_02350 or RHTO_07341 or RHTO_07825 or RHTO_07915.
- H+ [vacuole] + L-glutamine [cytoplasm] → H+ [cytoplasm] + L-glutamine [vacuole]. L-glutamine transport, encoded by RHTO_05155. Identified from homology to Yarrowia lipolytica
- H+ [extracellular] + L-glutamine [extracellular] → H+ [cytoplasm] + L-glutamine [cytoplasm]. L-glutamine transport, encoded by RHTO_00393 or RHTO_00398 or RHTO_01079 or RHTO_01344 or RHTO_01346 or RHTO_02350 or RHTO_07341 or RHTO_07825 or RHTO_07915. Included by getModelFromHomology
- L-glutamine [cytoplasm] → L-glutamine [nucleus]. L-glutamine transport, no gene assigned. Modeling reaction required for intercellular transport, gene unknown
- L-glutamine [nucleus] → L-glutamine [cytoplasm]. r_1892_reverse, no gene assigned.
- H+ [cytoplasm] + L-glutamine [cytoplasm] → H+ [extracellular] + L-glutamine [extracellular]. r_1199_reverse, encoded by RHTO_00393 or RHTO_00398 or RHTO_01079 or RHTO_01344 or RHTO_01346 or RHTO_02350 or RHTO_07341 or RHTO_07825 or RHTO_07915.
- H+ [vacuole] + L-histidine [cytoplasm] → H+ [cytoplasm] + L-histidine [vacuole]. L-histidine transport, vacuolar, encoded by RHTO_02539 or RHTO_07727. Included by getModelFromHomology
- L-histidine [vacuole] → L-histidine [cytoplasm]. Probable vacuolar amino acid transporter YPQ3 (PQ-loop repeat-containing protein 3) (Protein RTC2) (Restriction of telomere capping protein 2), encoded by RHTO_02539. Included by getModelFromHomology
- L-histidine [cytoplasm] → L-histidine [mitochondrion]. L-histidine transport, mitochondrial, no gene assigned. Modeling reaction required for intercellular transport, gene unknown
- H+ [cytoplasm] + L-histidine [cytoplasm] → H+ [extracellular] + L-histidine [extracellular]. r_1201_reverse, encoded by RHTO_00393 or RHTO_00398 or RHTO_01079 or RHTO_01344 or RHTO_01346 or RHTO_02350 or RHTO_07341 or RHTO_07825 or RHTO_07915.
- H+ [extracellular] + L-histidine [extracellular] → H+ [cytoplasm] + L-histidine [cytoplasm]. L-histidine transport, encoded by RHTO_00393 or RHTO_00398 or RHTO_01079 or RHTO_01344 or RHTO_01346 or RHTO_02350 or RHTO_07341 or RHTO_07825 or RHTO_07915. Included by getModelFromHomology
- L-histidine [cytoplasm] → L-histidine [vacuole]. r_4162_reverse, encoded by RHTO_02539.
- H+ [vacuole] + L-leucine [cytoplasm] → H+ [cytoplasm] + L-leucine [vacuole]. L-leucine transport, vacuoluar, encoded by RHTO_05155. Identified from homology to Yarrowia lipolytica
- H+ [extracellular] + L-leucine [extracellular] → H+ [cytoplasm] + L-leucine [cytoplasm]. L-leucine transport, encoded by RHTO_00393 or RHTO_00398 or RHTO_01079 or RHTO_01344 or RHTO_01346 or RHTO_02350 or RHTO_07341 or RHTO_07825 or RHTO_07915. Included by getModelFromHomology
- L-leucine [cytoplasm] → L-leucine [vacuole]. r_1208_reverse, encoded by RHTO_06993.
- H+ [cytoplasm] + L-leucine [cytoplasm] → H+ [extracellular] + L-leucine [extracellular]. r_1211_reverse, encoded by RHTO_00393 or RHTO_00398 or RHTO_01079 or RHTO_01344 or RHTO_01346 or RHTO_02350 or RHTO_07341 or RHTO_07825 or RHTO_07915.
- H+ [extracellular] + L-phenylalanine [extracellular] → H+ [cytoplasm] + L-phenylalanine [cytoplasm]. L-phenylalanine transport, encoded by RHTO_00393 or RHTO_00398 or RHTO_01079 or RHTO_01344 or RHTO_01346 or RHTO_02350 or RHTO_07341 or RHTO_07825 or RHTO_07915. Included by getModelFromHomology
- L-phenylalanine [cytoplasm] → L-phenylalanine [mitochondrion]. phenylalanine transport, no gene assigned. Modeling reaction required for intercellular transport, gene unknown
- H+ [cytoplasm] + L-phenylalanine [cytoplasm] → H+ [extracellular] + L-phenylalanine [extracellular]. r_1215_reverse, encoded by RHTO_00393 or RHTO_00398 or RHTO_01079 or RHTO_01344 or RHTO_01346 or RHTO_02350 or RHTO_07341 or RHTO_07825 or RHTO_07915.
- H+ [extracellular] + L-proline [extracellular] → H+ [cytoplasm] + L-proline [cytoplasm]. L-proline transport, encoded by RHTO_00393 or RHTO_00398 or RHTO_01079 or RHTO_01344 or RHTO_01346 or RHTO_02350 or RHTO_03793 or RHTO_07341 or RHTO_07825 or RHTO_07915. Included by getModelFromHomology
- L-proline [cytoplasm] → L-proline [mitochondrion]. L-proline transport, no gene assigned. Modeling reaction required for intercellular transport, gene unknown
- L-proline [mitochondrion] → L-proline [cytoplasm]. r_1905_reverse, no gene assigned.
- H+ [cytoplasm] + L-proline [cytoplasm] → H+ [extracellular] + L-proline [extracellular]. r_1216_reverse, encoded by RHTO_00393 or RHTO_00398 or RHTO_01079 or RHTO_01344 or RHTO_01346 or RHTO_02350 or RHTO_03793 or RHTO_07341 or RHTO_07825 or RHTO_07915.
- H+ [extracellular] + L-serine [extracellular] → H+ [cytoplasm] + L-serine [cytoplasm]. L-serine transport, encoded by RHTO_00393 or RHTO_00398 or RHTO_01079 or RHTO_01344 or RHTO_01346 or RHTO_02350 or RHTO_06394 or RHTO_07341 or RHTO_07825 or RHTO_07915. Included by getModelFromHomology
- L-serine [cytoplasm] → L-serine [endoplasmic reticulum]. L-serine transport, no gene assigned. Modeling reaction required for intercellular transport, gene unknown
- L-serine [endoplasmic reticulum] → L-serine [cytoplasm]. r_1907_reverse, no gene assigned.
- L-serine [cytoplasm] → L-serine [mitochondrion]. serine transport, no gene assigned. Modeling reaction required for intercellular transport, gene unknown
- L-serine [mitochondrion] → L-serine [cytoplasm]. r_2045_reverse, no gene assigned.
- L-serine [cytoplasm] → L-serine [endoplasmic reticulum membrane]. L-serine transport, cytoplasm-ER membrane, no gene assigned. Modeling reaction required for intercellular transport, gene unknown
- L-serine [endoplasmic reticulum membrane] → L-serine [cytoplasm]. r_3545_reverse, no gene assigned.
- H+ [cytoplasm] + L-serine [cytoplasm] → H+ [extracellular] + L-serine [extracellular]. r_1217_reverse, encoded by RHTO_00393 or RHTO_00398 or RHTO_01079 or RHTO_01344 or RHTO_01346 or RHTO_02350 or RHTO_06394 or RHTO_07341 or RHTO_07825 or RHTO_07915.
- H+ [extracellular] + L-threonine [extracellular] → H+ [cytoplasm] + L-threonine [cytoplasm]. L-threonine transport, encoded by RHTO_00393 or RHTO_00398 or RHTO_01079 or RHTO_01344 or RHTO_01346 or RHTO_02350 or RHTO_07341 or RHTO_07825 or RHTO_07915. Included by getModelFromHomology
- L-threonine [cytoplasm] → L-threonine [mitochondrion]. threonine transport, no gene assigned. Modeling reaction required for intercellular transport, gene unknown
- H+ [cytoplasm] + L-threonine [cytoplasm] → H+ [extracellular] + L-threonine [extracellular]. r_1218_reverse, encoded by RHTO_00393 or RHTO_00398 or RHTO_01079 or RHTO_01344 or RHTO_01346 or RHTO_02350 or RHTO_07341 or RHTO_07825 or RHTO_07915.
- H+ [extracellular] + L-tryptophan [extracellular] → H+ [cytoplasm] + L-tryptophan [cytoplasm]. L-tryptophan transport, encoded by RHTO_00393 or RHTO_00398 or RHTO_01079 or RHTO_01344 or RHTO_01346 or RHTO_02350 or RHTO_07341 or RHTO_07825 or RHTO_07915. Included by getModelFromHomology
- L-tryptophan [cytoplasm] → L-tryptophan [mitochondrion]. tryptophan transport, no gene assigned. Modeling reaction required for intercellular transport, gene unknown
- H+ [cytoplasm] + L-tryptophan [cytoplasm] → H+ [extracellular] + L-tryptophan [extracellular]. r_1219_reverse, encoded by RHTO_00393 or RHTO_00398 or RHTO_01079 or RHTO_01344 or RHTO_01346 or RHTO_02350 or RHTO_07341 or RHTO_07825 or RHTO_07915.
- H+ [vacuole] + L-tyrosine [cytoplasm] → H+ [cytoplasm] + L-tyrosine [vacuole]. L-tyrosine transport, encoded by RHTO_05155. Identified from homology to Yarrowia lipolytica
- H+ [extracellular] + L-tyrosine [extracellular] → H+ [cytoplasm] + L-tyrosine [cytoplasm]. L-tyrosine transport, encoded by RHTO_00393 or RHTO_00398 or RHTO_01079 or RHTO_01344 or RHTO_01346 or RHTO_02350 or RHTO_07341 or RHTO_07825 or RHTO_07915. Included by getModelFromHomology
- L-tyrosine [cytoplasm] → L-tyrosine [mitochondrion]. tyrosine transport, no gene assigned. Modeling reaction required for intercellular transport, gene unknown
- L-tyrosine [cytoplasm] → L-tyrosine [peroxisome]. tyrosine transport, no gene assigned. Modeling reaction required for intercellular transport, gene unknown
- L-tyrosine [peroxisome] → L-tyrosine [cytoplasm]. r_2087_reverse, no gene assigned.
- L-tyrosine [cytoplasm] → L-tyrosine [vacuole]. r_1220_reverse, encoded by RHTO_06993.
- H+ [cytoplasm] + L-tyrosine [cytoplasm] → H+ [extracellular] + L-tyrosine [extracellular]. r_1223_reverse, encoded by RHTO_00393 or RHTO_00398 or RHTO_01079 or RHTO_01344 or RHTO_01346 or RHTO_02350 or RHTO_07341 or RHTO_07825 or RHTO_07915.
- H+ [extracellular] + L-valine [extracellular] → H+ [cytoplasm] + L-valine [cytoplasm]. L-valine transport, encoded by RHTO_00393 or RHTO_00398 or RHTO_01079 or RHTO_01344 or RHTO_01346 or RHTO_02350 or RHTO_07341 or RHTO_07825 or RHTO_07915. Included by getModelFromHomology
- L-valine [cytoplasm] → L-valine [mitochondrion]. valine transport, no gene assigned. Modeling reaction required for intercellular transport, gene unknown
- L-valine [mitochondrion] → L-valine [cytoplasm]. r_2093_reverse, no gene assigned.
- H+ [cytoplasm] + L-valine [cytoplasm] → H+ [extracellular] + L-valine [extracellular]. r_1224_reverse, encoded by RHTO_00393 or RHTO_00398 or RHTO_01079 or RHTO_01344 or RHTO_01346 or RHTO_02350 or RHTO_07341 or RHTO_07825 or RHTO_07915.
- lanosterol [extracellular] → lanosterol [cytoplasm]. lanosterol transport, encoded by RHTO_00266 or RHTO_01810 or RHTO_02583 or RHTO_04782 or RHTO_07037. Identified from homology to Yarrowia lipolytica
- lanosterol [cytoplasm] → lanosterol [endoplasmic reticulum membrane]. lanosterol transport, cytoplasm-ER membrane, no gene assigned. Modeling reaction required for intercellular transport, gene unknown
- lanosterol [endoplasmic reticulum membrane] → lanosterol [lipid particle]. lanosterol transport, ER membrane-lipid particle, no gene assigned. Modeling reaction required for intercellular transport, gene unknown
- lanosterol [lipid particle] → lanosterol [endoplasmic reticulum membrane]. r_3719_reverse, no gene assigned.
- lanosterol [endoplasmic reticulum membrane] → lanosterol [cytoplasm]. r_3551_reverse, no gene assigned.
- lanosterol [cytoplasm] → lanosterol [extracellular]. r_1225_reverse, encoded by RHTO_00266 or RHTO_01810 or RHTO_02583 or RHTO_04782 or RHTO_07037.
- nicotinate [extracellular] → nicotinate [cytoplasm]. nicotinate transport, encoded by RHTO_06262. Included by getModelFromHomology
- nicotinate [cytoplasm] → nicotinate [extracellular]. r_1235_reverse, encoded by RHTO_06262.
- stearate [cytoplasm] → stearate [peroxisome]. octadecanoate (n-C18:0) transport, no gene assigned. Modeling reaction required for intercellular transport, gene unknown
- stearate [peroxisome] → stearate [cytoplasm]. r_1236_reverse, no gene assigned.
- stearate [cytoplasm] → stearate [endoplasmic reticulum membrane]. stearate transport, cytoplasm-ER membrane, no gene assigned. Modeling reaction required for intercellular transport, gene unknown
- stearate [endoplasmic reticulum membrane] → stearate [cytoplasm]. r_3512_reverse, no gene assigned.
- stearate [cytoplasm] → stearate [lipid particle]. octadecanoate (n-C18:0) transport, cytoplasm-lipid particle, no gene assigned. Modeling reaction required for intercellular transport, gene unknown
- stearate [lipid particle] → stearate [cytoplasm]. r_3573_reverse, no gene assigned.
- stearate [cytoplasm] → stearate [extracellular]. r_1981_reverse, no gene assigned.
- stearate [extracellular] → stearate [cytoplasm]. octadecanoate (n-C18:0) transport, no gene assigned. Modeling reaction required for intercellular transport, gene unknown
- stearate [cytoplasm] → stearate [cell envelope]. r_3610_reverse, no gene assigned.
- stearate [cell envelope] → stearate [cytoplasm]. stearate transport, cell envelope-cytoplasm, no gene assigned. Modeling reaction required for intercellular transport, gene unknown
- stearate [cytoplasm] → stearate [mitochondrial membrane]. r_3679_reverse, no gene assigned.
- stearate [mitochondrial membrane] → stearate [cytoplasm]. stearate transport, mitochondrial membrane-cytoplasm, no gene assigned. Modeling reaction required for intercellular transport, gene unknown
- (R)-pantothenate [extracellular] + H+ [extracellular] → (R)-pantothenate [cytoplasm] + H+ [cytoplasm]. pantothenate transport, encoded by RHTO_04753. Included by getModelFromHomology
- (R)-pantothenate [cytoplasm] + H+ [cytoplasm] → (R)-pantothenate [extracellular] + H+ [extracellular]. r_1241_reverse, encoded by RHTO_04753.
- pentaprenyl diphosphate [cytoplasm] → pentaprenyl diphosphate [mitochondrion]. pentaprenyl diphosphate transport, no gene assigned. Modeling reaction required for intercellular transport, gene unknown
- pentaprenyl diphosphate [mitochondrion] → pentaprenyl diphosphate [cytoplasm]. r_1242_reverse, no gene assigned.
- H+ [extracellular] + potassium [extracellular] → H+ [cytoplasm] + potassium [cytoplasm]. potassium transport, encoded by RHTO_03431 or RHTO_04767 or RHTO_04771. Included by getModelFromHomology
- H+ [cytoplasm] + potassium [cytoplasm] → H+ [extracellular] + potassium [extracellular]. r_1249_reverse, encoded by RHTO_03431 or RHTO_04767 or RHTO_04771.
- putrescine [cytoplasm] → putrescine [extracellular]. putrescine excretion, encoded by RHTO_05974. Identified from homology, manual curation Closed in the default model.
- H+ [cytoplasm] + putrescine [extracellular] → H+ [extracellular] + putrescine [cytoplasm]. putrescine transport, encoded by RHTO_00516 or RHTO_02184 or RHTO_06157 or RHTO_07644. Included by getModelFromHomology
- H+ [vacuole] + putrescine [cytoplasm] → H+ [cytoplasm] + putrescine [vacuole]. putrescine transport, encoded by RHTO_00516 or RHTO_02184 or RHTO_06157 or RHTO_07644. Included by getModelFromHomology
- H+ [cytoplasm] + putrescine [vacuole] → H+ [vacuole] + putrescine [cytoplasm]. r_1252_reverse, encoded by RHTO_00516 or RHTO_02184 or RHTO_06157 or RHTO_07644.
- H+ [extracellular] + putrescine [cytoplasm] → H+ [cytoplasm] + putrescine [extracellular]. r_1251_reverse, encoded by RHTO_00516 or RHTO_02184 or RHTO_06157 or RHTO_07644.
- H+ [extracellular] + pyridoxine [extracellular] → H+ [cytoplasm] + pyridoxine [cytoplasm]. pyridoxine symport, encoded by RHTO_02411. Identified from homology, manual curation
- H+ [cytoplasm] + pyridoxine [cytoplasm] → H+ [extracellular] + pyridoxine [extracellular]. r_1253_reverse, encoded by RHTO_02411.
- H+ [cytoplasm] + spermidine [extracellular] → H+ [extracellular] + spermidine [cytoplasm]. spermidine transport, encoded by RHTO_00113 or RHTO_00393 or RHTO_00398 or RHTO_00516 or RHTO_01079 or RHTO_01344 or RHTO_01346 or RHTO_02184 or RHTO_02350 or RHTO_03793 or RHTO_04954 or RHTO_06157 or RHTO_07341 or RHTO_07644 or RHTO_07825 or RHTO_07915. Included by getModelFromHomology
- H+ [vacuole] + spermidine [cytoplasm] → H+ [cytoplasm] + spermidine [vacuole]. spermidine transport, encoded by RHTO_00516 or RHTO_02184 or RHTO_06157 or RHTO_07644. Included by getModelFromHomology
- H+ [cytoplasm] + spermidine [vacuole] → H+ [vacuole] + spermidine [cytoplasm]. r_1261_reverse, encoded by RHTO_00516 or RHTO_02184 or RHTO_06157 or RHTO_07644.
- H+ [extracellular] + spermidine [cytoplasm] → H+ [cytoplasm] + spermidine [extracellular]. r_1260_reverse, encoded by RHTO_00113 or RHTO_00393 or RHTO_00398 or RHTO_00516 or RHTO_01079 or RHTO_01344 or RHTO_01346 or RHTO_02184 or RHTO_02350 or RHTO_03793 or RHTO_04954 or RHTO_06157 or RHTO_07341 or RHTO_07644 or RHTO_07825 or RHTO_07915.
- H+ [cytoplasm] + spermine [extracellular] → H+ [extracellular] + spermine [cytoplasm]. spermine transport, encoded by RHTO_00516 or RHTO_02184 or RHTO_06157 or RHTO_07644. Included by getModelFromHomology
- H+ [vacuole] + spermine [cytoplasm] → H+ [cytoplasm] + spermine [vacuole]. spermine transport, encoded by RHTO_00516 or RHTO_02184 or RHTO_06157 or RHTO_07644. Included by getModelFromHomology
- H+ [cytoplasm] + spermine [vacuole] → H+ [vacuole] + spermine [cytoplasm]. r_1263_reverse, encoded by RHTO_00516 or RHTO_02184 or RHTO_06157 or RHTO_07644.
- H+ [extracellular] + spermine [cytoplasm] → H+ [cytoplasm] + spermine [extracellular]. r_1262_reverse, encoded by RHTO_00516 or RHTO_02184 or RHTO_06157 or RHTO_07644.
- phosphate [mitochondrion] + succinate [cytoplasm] → phosphate [cytoplasm] + succinate [mitochondrion]. succinate transport, encoded by RHTO_06493. Included by getModelFromHomology
- fumarate [mitochondrion] + succinate [cytoplasm] → fumarate [cytoplasm] + succinate [mitochondrion]. succinate-fumarate transport, encoded by RHTO_05007. Included by getModelFromHomology
- fumarate [cytoplasm] → fumarate [extracellular]. r_1796_reverse, no gene assigned.
- fumarate [extracellular] → fumarate [cytoplasm]. formate transport, no gene assigned. Modeling reaction required for intercellular transport, gene unknown
- taurine [cytoplasm] → taurine [extracellular]. taurine transport, no gene assigned. Modeling reaction required for intercellular transport, gene unknown
- taurine [extracellular] → taurine [cytoplasm]. r_1268_reverse, no gene assigned.
- 2 H+ [extracellular] + urea [extracellular] → 2 H+ [cytoplasm] + urea [cytoplasm]. urea transport, encoded by RHTO_00113 or RHTO_04954. Included by getModelFromHomology
- 2 H+ [cytoplasm] + urea [cytoplasm] → 2 H+ [extracellular] + urea [extracellular]. r_1273_reverse, encoded by RHTO_00113 or RHTO_04954.
- zymosterol [extracellular] → zymosterol [cell envelope]. zymosterol transport, encoded by RHTO_07037. Identified from homology, manual curation
- zymosterol [cell envelope] → zymosterol [cytoplasm]. zymosterol transport, no gene assigned. Modeling reaction required for intercellular transport, gene unknown
- zymosterol [cytoplasm] → zymosterol [endoplasmic reticulum membrane]. zymosterol transport, cytoplasm-ER membrane, no gene assigned. Modeling reaction required for intercellular transport, gene unknown
- zymosterol [endoplasmic reticulum membrane] → zymosterol [lipid particle]. zymosterol transport, ER membrane-lipid particle, no gene assigned. Modeling reaction required for intercellular transport, gene unknown
- zymosterol [lipid particle] → zymosterol [endoplasmic reticulum membrane]. r_3720_reverse, no gene assigned.
- zymosterol [endoplasmic reticulum membrane] → zymosterol [cytoplasm]. r_3553_reverse, no gene assigned.
- zymosterol [cytoplasm] → zymosterol [cell envelope]. r_2107_reverse, no gene assigned.
- zymosterol [cell envelope] → zymosterol [extracellular]. r_1278_reverse, encoded by RHTO_07037.
- (1->3)-beta-D-glucan [cell envelope] → (1->3)-beta-D-glucan [cytoplasm]. (1->3)-beta-D-glucan transport, no gene assigned. Modeling reaction required for intercellular transport, gene unknown
- (1->3)-beta-D-glucan [cytoplasm] → (1->3)-beta-D-glucan [cell envelope]. r_1543_reverse, no gene assigned.
- myo-inositol 1,3,4,5,6-pentakisphosphate [cytoplasm] → myo-inositol 1,3,4,5,6-pentakisphosphate [nucleus]. 1D-myo-inositol 1,3,4,5,6-pentakisphosphate diffusion, no gene assigned. Modeling reaction required for intercellular transport, gene unknown
- myo-inositol 1,3,4,5,6-pentakisphosphate [nucleus] → myo-inositol 1,3,4,5,6-pentakisphosphate [cytoplasm]. r_1560_reverse, no gene assigned.
- 1D-myo-inositol 1-phosphate [endoplasmic reticulum] → 1D-myo-inositol 1-phosphate [cytoplasm]. 1D-myo-inositol 1-phosphate transport, no gene assigned. Modeling reaction required for intercellular transport, gene unknown
- 1D-myo-inositol 1-phosphate [cytoplasm] → 1D-myo-inositol 1-phosphate [endoplasmic reticulum]. r_1562_reverse, no gene assigned.
- 7-phospho-2-dehydro-3-deoxy-D-arabino-heptonic acid [cytoplasm] → 7-phospho-2-dehydro-3-deoxy-D-arabino-heptonic acid [mitochondrion]. 2-dehydro-3-deoxy-D-arabino-heptonate7-phohsphate transport, no gene assigned. Modeling reaction required for intercellular transport, gene unknown
- 7-phospho-2-dehydro-3-deoxy-D-arabino-heptonic acid [mitochondrion] → 7-phospho-2-dehydro-3-deoxy-D-arabino-heptonic acid [cytoplasm]. r_1567_reverse, no gene assigned.
- 2-dehydropantoate [cytoplasm] → 2-dehydropantoate [mitochondrion]. 2-dehydropantoate transport, no gene assigned. Modeling reaction required for intercellular transport, gene unknown
- 2-dehydropantoate [mitochondrion] → 2-dehydropantoate [cytoplasm]. r_1568_reverse, no gene assigned.
- 2-isopropylmalate [cytoplasm] → 2-isopropylmalate [extracellular]. 2-isopropylmalate transport, no gene assigned. Modeling reaction required for intercellular transport, gene unknown
- 2-isopropylmalate [extracellular] → 2-isopropylmalate [cytoplasm]. r_1573_reverse, no gene assigned.
- 2-isopropylmalate [cytoplasm] → 2-isopropylmalate [mitochondrion]. 2-isopropylmalate transport, no gene assigned. Modeling reaction required for intercellular transport, gene unknown
- 2-isopropylmalate [mitochondrion] → 2-isopropylmalate [cytoplasm]. r_1574_reverse, no gene assigned.
- 2-methylbutanol [cytoplasm] → 2-methylbutanol [extracellular]. 2-methyl-1-butanol transport, no gene assigned. Modeling reaction required for intercellular transport, gene unknown
- 2-methylbutanol [extracellular] → 2-methylbutanol [cytoplasm]. r_1575_reverse, no gene assigned.
- 2-methylbutanol [cytoplasm] → 2-methylbutanol [mitochondrion]. 2-methyl-1-butanol transport, no gene assigned. Modeling reaction required for intercellular transport, gene unknown
- 2-methylbutanol [mitochondrion] → 2-methylbutanol [cytoplasm]. r_1576_reverse, no gene assigned.
- 2-methylbutanal [cytoplasm] → 2-methylbutanal [extracellular]. 2-methylbutanal transport, no gene assigned. Modeling reaction required for intercellular transport, gene unknown
- 2-methylbutanal [extracellular] → 2-methylbutanal [cytoplasm]. r_1578_reverse, no gene assigned.
- 2-methylbutanal [cytoplasm] → 2-methylbutanal [mitochondrion]. 2-methylbutanal transport, no gene assigned. Modeling reaction required for intercellular transport, gene unknown
- 2-methylbutanal [mitochondrion] → 2-methylbutanal [cytoplasm]. r_1579_reverse, no gene assigned.
- isobutyraldehyde [cytoplasm] → isobutyraldehyde [extracellular]. 2-methylpropanal transport, no gene assigned. Modeling reaction required for intercellular transport, gene unknown
- isobutyraldehyde [extracellular] → isobutyraldehyde [cytoplasm]. r_1582_reverse, no gene assigned.
- isobutyraldehyde [cytoplasm] → isobutyraldehyde [mitochondrion]. 2-methylpropanal transport, no gene assigned. Modeling reaction required for intercellular transport, gene unknown
- isobutyraldehyde [mitochondrion] → isobutyraldehyde [cytoplasm]. r_1583_reverse, no gene assigned.
- 2-oxobutanoate [cytoplasm] → 2-oxobutanoate [mitochondrion]. 2-oxobutanoate transporter, no gene assigned. Modeling reaction required for intercellular transport, gene unknown
- 2-oxobutanoate [mitochondrion] → 2-oxobutanoate [cytoplasm]. r_1585_reverse, no gene assigned.
- 2-phenylethanol [extracellular] → 2-phenylethanol [cytoplasm]. 2-phenylethanol transport, no gene assigned. Modeling reaction required for intercellular transport, gene unknown
- 2-phenylethanol [cytoplasm] → 2-phenylethanol [extracellular]. r_1590_reverse, no gene assigned.
- 2-phenylethanol [cytoplasm] → 2-phenylethanol [mitochondrion]. r_1591_reverse, no gene assigned.
- 2-phenylethanol [mitochondrion] → 2-phenylethanol [cytoplasm]. 2-phenylethanol transport, no gene assigned. Modeling reaction required for intercellular transport, gene unknown
- (2S)-2-isopropyl-3-oxosuccinate [cytoplasm] → (2S)-2-isopropyl-3-oxosuccinate [mitochondrion]. 3-carboxy-4-methyl-2-oxopentanoate transport, no gene assigned. Modeling reaction required for intercellular transport, gene unknown
- (2S)-2-isopropyl-3-oxosuccinate [mitochondrion] → (2S)-2-isopropyl-3-oxosuccinate [cytoplasm]. r_1595_reverse, no gene assigned.
- (S)-3-methyl-2-oxopentanoate [cytoplasm] → (S)-3-methyl-2-oxopentanoate [mitochondrion]. 3-methyl-2-oxopentanoate transport, no gene assigned. Modeling reaction required for intercellular transport, gene unknown
- (S)-3-methyl-2-oxopentanoate [mitochondrion] → (S)-3-methyl-2-oxopentanoate [cytoplasm]. r_1596_reverse, no gene assigned.
- (S)-3-methyl-2-oxopentanoate [cytoplasm] → (S)-3-methyl-2-oxopentanoate [extracellular]. r_1597_reverse, no gene assigned.
- (S)-3-methyl-2-oxopentanoate [extracellular] → (S)-3-methyl-2-oxopentanoate [cytoplasm]. 3-methyl-oxopentanoate trasport, no gene assigned. Modeling reaction required for intercellular transport, gene unknown
- 3-methylbutanal [cytoplasm] → 3-methylbutanal [extracellular]. 3-methylbutanal transport, no gene assigned. Modeling reaction required for intercellular transport, gene unknown
- 3-methylbutanal [extracellular] → 3-methylbutanal [cytoplasm]. r_1599_reverse, no gene assigned.
- 3-methylbutanal [cytoplasm] → 3-methylbutanal [mitochondrion]. 3-methylbutanal transport, no gene assigned. Modeling reaction required for intercellular transport, gene unknown
- 3-methylbutanal [mitochondrion] → 3-methylbutanal [cytoplasm]. r_1600_reverse, no gene assigned.
- 3-hexaprenyl-4-hydroxybenzoic acid [cytoplasm] → 3-hexaprenyl-4-hydroxybenzoic acid [mitochondrion]. 3-octaprenyl-4-hydroxybenzoate transport, no gene assigned. Modeling reaction required for intercellular transport, gene unknown
- 3-hexaprenyl-4-hydroxybenzoic acid [mitochondrion] → 3-hexaprenyl-4-hydroxybenzoic acid [cytoplasm]. r_1601_reverse, no gene assigned.
- 4-aminobenzoate [cytoplasm] → 4-aminobenzoate [extracellular]. 4-aminobenzoate transport, no gene assigned. Modeling reaction required for intercellular transport, gene unknown
- 4-aminobenzoate [extracellular] → 4-aminobenzoate [cytoplasm]. r_1605_reverse, no gene assigned.
- 4-aminobenzoate [cytoplasm] → 4-aminobenzoate [mitochondrion]. 4-aminobenzoate transport, no gene assigned. Modeling reaction required for intercellular transport, gene unknown
- 4-aminobenzoate [mitochondrion] → 4-aminobenzoate [cytoplasm]. r_1606_reverse, no gene assigned.
- 4-hydroxy-2-oxoglutarate [cytoplasm] → 4-hydroxy-2-oxoglutarate [mitochondrion]. 4-hydroxy-2-oxoglutarate transport, no gene assigned. Modeling reaction required for intercellular transport, gene unknown
- 4-hydroxy-2-oxoglutarate [mitochondrion] → 4-hydroxy-2-oxoglutarate [cytoplasm]. r_1609_reverse, no gene assigned.
- 4-hydroxy-2-oxoglutarate [cytoplasm] → 4-hydroxy-2-oxoglutarate [peroxisome]. 4-hydroxy-2-oxoglutarate transport, no gene assigned. Modeling reaction required for intercellular transport, gene unknown
- 4-hydroxy-2-oxoglutarate [peroxisome] → 4-hydroxy-2-oxoglutarate [cytoplasm]. r_1610_reverse, no gene assigned.
- 4-hydroxybenzoate [cytoplasm] → 4-hydroxybenzoate [mitochondrion]. 4-hydroxybenzoate transport, no gene assigned. Modeling reaction required for intercellular transport, gene unknown
- 4-hydroxybenzoate [mitochondrion] → 4-hydroxybenzoate [cytoplasm]. r_1611_reverse, no gene assigned.
- 7,8-diaminononanoate [extracellular] → 7,8-diaminononanoate [cytoplasm]. 7,8-diaminononanoate transport, no gene assigned. Modeling reaction required for intercellular transport, gene unknown
- 7,8-diaminononanoate [cytoplasm] → 7,8-diaminononanoate [extracellular]. r_1628_reverse, no gene assigned.
- acetaldehyde [mitochondrion] → acetaldehyde [cytoplasm]. acetaldehyde transport, no gene assigned. Modeling reaction required for intercellular transport, gene unknown
- acetaldehyde [cytoplasm] → acetaldehyde [mitochondrion]. r_1632_reverse, no gene assigned.
- acetaldehyde [cytoplasm] → acetaldehyde [extracellular]. r_1633_reverse, no gene assigned.
- acetaldehyde [extracellular] → acetaldehyde [cytoplasm]. acetaldehyde transport, no gene assigned. Modeling reaction required for intercellular transport, gene unknown
- acetyl-CoA [cytoplasm] → acetyl-CoA [nucleus]. acetyl-CoA transport, no gene assigned. Modeling reaction required for intercellular transport, gene unknown
- acetyl-CoA [nucleus] → acetyl-CoA [cytoplasm]. r_1637_reverse, no gene assigned.
- adenosine 3',5'-bismonophosphate [cytoplasm] → adenosine 3',5'-bismonophosphate [mitochondrion]. adenosine 3',5'-bisphosphate transport, no gene assigned. Modeling reaction required for intercellular transport, gene unknown
- adenosine 3',5'-bismonophosphate [mitochondrion] → adenosine 3',5'-bismonophosphate [cytoplasm]. r_1642_reverse, no gene assigned.
- adenosine 3',5'-bismonophosphate [cytoplasm] → adenosine 3',5'-bismonophosphate [extracellular]. r_1998_reverse, no gene assigned.
- adenosine 3',5'-bismonophosphate [extracellular] → adenosine 3',5'-bismonophosphate [cytoplasm]. PAP uniport, no gene assigned. Modeling reaction required for intercellular transport, gene unknown
- bicarbonate [cytoplasm] → bicarbonate [nucleus]. bicarbonate transport, no gene assigned. Modeling reaction required for intercellular transport, gene unknown
- bicarbonate [nucleus] → bicarbonate [cytoplasm]. r_1669_reverse, no gene assigned.
- CDP [cytoplasm] → CDP [nucleus]. CDP transport, no gene assigned. Modeling reaction required for intercellular transport, gene unknown
- CDP [nucleus] → CDP [cytoplasm]. r_1675_reverse, no gene assigned.
- CDP [cytoplasm] → CDP [endoplasmic reticulum membrane]. CDP transport, cytoplasm-ER membrane, no gene assigned. Modeling reaction required for intercellular transport, gene unknown
- CDP [endoplasmic reticulum membrane] → CDP [cytoplasm]. r_3539_reverse, no gene assigned.
- ceramide-1 (C24) [Golgi] → ceramide-1 (C24) [endoplasmic reticulum]. ceramide transport, no gene assigned. Modeling reaction required for intercellular transport, gene unknown
- ceramide-1 (C24) [endoplasmic reticulum] → ceramide-1 (C24) [Golgi]. r_1676_reverse, no gene assigned.
- ceramide-1 (C24) [Golgi] + 1-phosphatidyl-1D-myo-inositol (1-16:0, 2-18:1) [Golgi membrane] → inositol-P-ceramide A (C24) [Golgi] + diglyceride (1-16:0, 2-18:1) [Golgi membrane]. IPC synthase (PI (1-16:0, 2-18:1) ceramide-1 (C24)), encoded by RHTO_02119 and RHTO_06200.
- inositol-P-ceramide A (C24) [Golgi] → inositol-P-ceramide A (C24) [endoplasmic reticulum]. IPC transport, no gene assigned. Modeling reaction required for intercellular transport, gene unknown
- inositol-P-ceramide A (C24) [endoplasmic reticulum] → inositol-P-ceramide A (C24) [Golgi]. r_1851_reverse, no gene assigned.
- diglyceride (1-16:0, 2-18:1) [Golgi membrane] → diglyceride (1-16:0, 2-18:1) [endoplasmic reticulum membrane]. r_3793_reverse, no gene assigned.
- diglyceride (1-16:0, 2-18:1) [endoplasmic reticulum membrane] → diglyceride (1-16:0, 2-18:1) [Golgi membrane]. diglyceride (1-16:0, 2-18:1) transport, ER membrane-Golgi membrane, no gene assigned.
- diglyceride (1-16:0, 2-18:1) [endoplasmic reticulum membrane] → diglyceride (1-16:0, 2-18:1) [lipid particle]. diglyceride (1-16:0, 2-18:1) transport, ER membrane-lipid particle, no gene assigned.
- diglyceride (1-16:0, 2-18:1) [lipid particle] → diglyceride (1-16:0, 2-18:1) [endoplasmic reticulum membrane]. t_0658_reverse, no gene assigned.
- diglyceride (1-16:0, 2-18:1) [endoplasmic reticulum membrane] → diglyceride (1-16:0, 2-18:1) [mitochondrial membrane]. diglyceride (1-16:0, 2-18:1) transport, ER membrane-mitochondrial membrane, no gene assigned.
- diglyceride (1-16:0, 2-18:1) [mitochondrial membrane] → diglyceride (1-16:0, 2-18:1) [endoplasmic reticulum membrane]. t_0670_reverse, no gene assigned.
- diglyceride (1-16:0, 2-18:1) [endoplasmic reticulum membrane] → diglyceride (1-16:0, 2-18:1) [vacuolar membrane]. diglyceride (1-16:0, 2-18:1) transport, ER membrane-vacuolar membrane, no gene assigned.